Riboflavin metabolism - Bifidobacterium breve S27
KEGG pathway bbrs00740
Organism: Bifidobacterium breve S27 (Prokaryotes > Bacteria > Actinomycetota > Bifidobacterium)
Derived from the reference map by orthology, which does not show that the pathway is active here.
Class: Metabolism > Metabolism of cofactors and vitamins

Reactions:
  Riboflavin => FMN. ATP + Riboflavin <=> ADP + FMN (R00549, EC 2.7.1.26). Catalysed by riboflavin kinase / FMN adenylyltransferase: ribF (BS27_1585).
  FMN => FAD. ATP + FMN <=> Diphosphate + FAD (R00161, EC 2.7.7.2). Catalysed by riboflavin kinase / FMN adenylyltransferase: ribF.
  Dimethylallyl diphosphate => Dimethylallyl phosphate. Dimethylallyl diphosphate + H2O <=> Dimethylallyl phosphate + Orthophosphate (R12896, EC 3.6.1.-). Catalysed by ADP-ribose diphosphatase: aspA (BS27_0766).
  Prenol => Dimethylallyl phosphate. Prenol + ATP <=> Dimethylallyl phosphate + ADP (R12897, EC 2.7.1.-). Catalysed by hydroxyethylthiazole kinase: thiM (BS27_1330).
